AGORA2 Enterococcus faecium UAA718: Drug metabolism
Organism: Enterococcus faecium UAA718
4 reactions and 3 genes.

- Chloramphenicol + H+ + NADPH ⇌ H2O + NADP+ + Nitrosochloramphenicol in the cytosol. Chloramphenicol Microbiota nitroreduction, encoded by 1157456.3.2708.peg or 1157456.3.2709.peg.
- Clonazepam + 3 H+ + 3 NADPH ⇌ 7-Aminoclonazepam + 2 H2O + 3 NADP+ in the cytosol. Clonazepam Microbiota nitroreduction, encoded by 1157456.3.2708.peg or 1157456.3.2709.peg.
- Gemcitabine + H2O + H+ → 2,2-Difluorodeoxyuridine + Ammonium in the cytosol. Cytidine Deaminase (Gemcitabine), encoded by 1157456.3.50.peg.
- 3 H+ + 3 NADPH + Nitrazepam, Benzalin, Neozepam ⇌ 7-Amino Nitrozepam + 2 H2O + 3 NADP+ in the cytosol. Nitrazepam Microbiota nitroreduction, encoded by 1157456.3.2708.peg or 1157456.3.2709.peg.

Genes: 1157456.3.2708.peg, 1157456.3.2709.peg, 1157456.3.50.peg